One subsystem of Lactobacillus plantarum strain E2C5 (Tjmoutinho/Lactobacillus), a genome-scale metabolic model of Lactiplantibacillus plantarum: 11 reactions and 8 genes.
The model file names no subsystems; reactions are grouped by the subsystem or pathway that their identifiers have in BiGG, VMH, KEGG or MetaCyc, so a group may be only a fragment of its pathway.

1. ATP:pantothenate 4'-phosphotransferase, EC 2.7.1.33
   ATP + PAN ⇌ ADP + H+ + 4-phosphopantothenate  (cytosol)
   Genes: 1590_._194_._peg_._1707 or 1590_._194_._peg_._1707

2. (R)-4'-Phosphopantothenate:L-cysteine ligase, EC 6.3.2.5
   CTP + L-Cysteine + 4-phosphopantothenate → PPi + CMP + 2 H+ + (R)-4'-Phosphopantothenoyl-L-cysteine  (cytosol)
   Genes: 1590_._194_._peg_._1805 or 1590_._194_._peg_._2316

3. ATP:pantothenate 4'-phosphotransferase, EC 2.7.1.33
   ATP + N-Pantothenoylcysteine ⇌ ADP + H+ + (R)-4'-Phosphopantothenoyl-L-cysteine  (cytosol)
   Genes: 1590_._194_._peg_._1707

4. N-[(R)-4'-Phosphopantothenoyl]-L-cysteine carboxy-lyase, EC 4.1.1.36
   H+ + (R)-4'-Phosphopantothenoyl-L-cysteine → CO2 + Phosphopantetheine  (cytosol)
   Genes: (1590_._194_._peg_._1805 or 1590_._194_._peg_._2316) and (1590_._194_._peg_._1805 or 1590_._194_._peg_._2316)

5. ATP:pantetheine-4'-phosphate adenylyltransferase, EC 2.7.7.3
   ATP + Phosphopantetheine ⇌ PPi + Dephospho-CoA  (cytosol)
   Genes: 1590_._194_._peg_._3633

6. ATP:dephospho-CoA 3'-phosphotransferase, EC 2.7.1.24
   ATP + Dephospho-CoA → ADP + CoA + H+  (cytosol)
   Genes: 1590_._194_._peg_._2416

7. ATP:pantothenate 4'-phosphotransferase, EC 2.7.1.33, 2.7.1.34
   ATP + Pantetheine ⇌ ADP + H+ + Phosphopantetheine  (cytosol)
   Genes: 1590_._194_._peg_._1707

8. (R)-4'-Phosphopantothenate:L-cysteine ligase, EC 6.3.2.5, 6.3.2.51
   ATP + L-Cysteine + 4-phosphopantothenate → PPi + AMP + 2 H+ + (R)-4'-Phosphopantothenoyl-L-cysteine  (cytosol)
   Genes: 1590_._194_._peg_._1805 or 1590_._194_._peg_._2316

9. (R)-Pantoate:NADP+ 2-oxidoreductase, EC 1.1.1.169
   NADP + Pantoate ⇌ NADPH + H+ + 2-Dehydropantoate  (cytosol)
   Genes: (1590_._194_._peg_._2623 or 1590_._194_._peg_._2811) or (1590_._194_._peg_._2623 or 1590_._194_._peg_._2811)

10. 5,10-Methylenetetrahydrofolate:3-methyl-2-oxobutanoate hydroxymethyltransferase, EC 2.1.2.11
   H2O + 3-Methyl-2-oxobutanoate + 5-10-Methylenetetrahydrofolate ⇌ Tetrahydrofolate + 2-Dehydropantoate  (cytosol)
   Genes: 1590_._194_._peg_._2685

11. CoA:apo-[acyl-carrier-protein] pantetheinephosphotransferase, EC 2.7.8.-, 2.7.8.7
   CoA + apo-ACP → Adenosine 3-5-bisphosphate + ACP  (cytosol)

Subsystem: Pantothenate and CoA biosynthesis